Pathway: Carbon metabolism - Delftia tsuruhatensis
KEGG pathway dts01200
Organism: Delftia tsuruhatensis (Prokaryotes > Bacteria > Betaproteobacteria > Delftia)
The steps and any description are KEGG's general ones. This genome's genes are matched to them by orthology.
Class: Pathway map

Citrate cycle (TCA cycle, Krebs cycle) (module M00009, complete in this genome):
Step 1: Acetyl-CoA + Oxaloacetate <=> Citrate. Citrate + CoA <=> Acetyl-CoA + H2O + Oxaloacetate (R00351, EC 2.3.3.1, 2.3.3.5). Catalysed by citrate synthase: BI380_12155, BI380_20710, BI380_31125; 2-methylcitrate synthase: BI380_25785.
Step 2: Citrate => Isocitrate. Citrate <=> cis-Aconitate + H2O (R01325, EC 4.2.1.3). Catalysed by aconitate hydratase: acnA (BI380_12075); aconitate hydratase 2 / 2-methylisocitrate dehydratase: BI380_12100. Then: Isocitrate <=> cis-Aconitate + H2O (R01900, EC 4.2.1.3). Catalysed by aconitate hydratase: acnA; aconitate hydratase 2 / 2-methylisocitrate dehydratase: BI380_12100. Alternatively: Citrate <=> Isocitrate (R01324, EC 4.2.1.3). Catalysed by aconitate hydratase: acnA; aconitate hydratase 2 / 2-methylisocitrate dehydratase: BI380_12100.
Step 3: Isocitrate => 2-Oxoglutarate. Isocitrate + NADP+ <=> Oxalosuccinate + NADPH + H+ (R01899, EC 1.1.1.42). Catalysed by isocitrate dehydrogenase: BI380_04415, BI380_04495. Then: Oxalosuccinate <=> 2-Oxoglutarate + CO2 (R00268, EC 1.1.1.42). Catalysed by isocitrate dehydrogenase: BI380_04415, BI380_04495. Alternatively: Isocitrate + NADP+ <=> 2-Oxoglutarate + CO2 + NADPH + H+ (R00267, EC 1.1.1.42). Catalysed by isocitrate dehydrogenase: BI380_04415, BI380_04495.
Step 4: 2-Oxoglutarate + Enzyme N6-(lipoyl)lysine => [Dihydrolipoyllysine-residue succinyltransferase] S-succinyldihydrolipoyllysine. 2-Oxoglutarate + Thiamin diphosphate <=> 3-Carboxy-1-hydroxypropyl-ThPP + CO2 (R00621, EC 1.2.4.2). Catalysed by 2-oxoglutarate dehydrogenase E1 component: BI380_03450. Then: 3-Carboxy-1-hydroxypropyl-ThPP + Enzyme N6-(lipoyl)lysine <=> [Dihydrolipoyllysine-residue succinyltransferase] S-succinyldihydrolipoyllysine + Thiamin diphosphate (R03316, EC 1.2.4.2). Catalysed by 2-oxoglutarate dehydrogenase E1 component: BI380_03450. Alternatively: 2-Oxoglutarate + Enzyme N6-(lipoyl)lysine <=> [Dihydrolipoyllysine-residue succinyltransferase] S-succinyldihydrolipoyllysine + CO2 (R01700, EC 1.2.4.2). Catalysed by 2-oxoglutarate dehydrogenase E1 component: BI380_03450.
Step 5: [Dihydrolipoyllysine-residue succinyltransferase] S-succinyldihydrolipoyllysine => Succinyl-CoA + Enzyme N6-(dihydrolipoyl)lysine. Succinyl-CoA + Enzyme N6-(dihydrolipoyl)lysine <=> CoA + [Dihydrolipoyllysine-residue succinyltransferase] S-succinyldihydrolipoyllysine (R02570, EC 2.3.1.61). Catalysed by 2-oxoglutarate dehydrogenase E2 component (dihydrolipoamide succinyltransferase): BI380_03455.
Step 6: Enzyme N6-(dihydrolipoyl)lysine => Enzyme N6-(lipoyl)lysine. Enzyme N6-(dihydrolipoyl)lysine + NAD+ <=> Enzyme N6-(lipoyl)lysine + NADH + H+ (R07618, EC 1.8.1.4). Catalysed by dihydrolipoyl dehydrogenase: BI380_03460, BI380_05885, BI380_06100.
Step 7: Succinyl-CoA <=> Succinate. ATP + Succinate + CoA <=> ADP + Orthophosphate + Succinyl-CoA (R00405, EC 6.2.1.5). Catalysed by succinyl-CoA synthetase alpha subunit: BI380_20330; succinyl-CoA synthetase beta subunit: BI380_20325. Alternatively: Succinyl-CoA + Acetate <=> Acetyl-CoA + Succinate (R10343, EC 2.8.3.18). Catalysed by succinyl-CoA:acetate CoA-transferase: BI380_22155.
Step 8: Succinate <=> Fumarate. Quinone + Succinate <=> Hydroquinone + Fumarate (R02164, EC 1.3.5.1). Catalysed by succinate dehydrogenase flavoprotein subunit: BI380_12140; succinate dehydrogenase iron-sulfur subunit: BI380_12145; succinate dehydrogenase cytochrome b subunit: BI380_12130; succinate dehydrogenase membrane anchor subunit: BI380_12135.
Step 9: Fumarate <=> (S)-Malate. (S)-Malate <=> Fumarate + H2O (R01082, EC 4.2.1.2). Catalysed by fumarate hydratase, class I: BI380_09995; fumarate hydratase, class II: BI380_09990, fumC (BI380_17250).
Step 10: (S)-Malate <=> Oxaloacetate. (S)-Malate + NAD+ <=> Oxaloacetate + NADH + H+ (R00342, EC 1.1.1.37). Catalysed by malate dehydrogenase: BI380_12120.

Glycolysis, core module involving three-carbon compounds (module M00002, complete in this genome):
Step 1: Glycerone phosphate <=> D-Glyceraldehyde 3-phosphate. D-Glyceraldehyde 3-phosphate <=> Glycerone phosphate (R01015, EC 5.3.1.1). Catalysed by triosephosphate isomerase (TIM): BI380_29355.
Step 2: D-Glyceraldehyde 3-phosphate <=> 3-Phospho-D-glyceroyl phosphate. D-Glyceraldehyde 3-phosphate + Orthophosphate + NAD+ <=> 3-Phospho-D-glyceroyl phosphate + NADH + H+ (R01061, EC 1.2.1.12). Catalysed by glyceraldehyde 3-phosphate dehydrogenase (phosphorylating): BI380_20000.
Step 3: 3-Phospho-D-glyceroyl phosphate <=> 3-Phospho-D-glycerate. ATP + 3-Phospho-D-glycerate <=> ADP + 3-Phospho-D-glyceroyl phosphate (R01512, EC 2.7.2.3). Catalysed by phosphoglycerate kinase: BI380_20550.
Step 4: 3-Phospho-D-glycerate <=> 2-Phospho-D-glycerate. 2-Phospho-D-glycerate <=> 3-Phospho-D-glycerate (R01518, EC 5.4.2.11). Catalysed by 2,3-bisphosphoglycerate-dependent phosphoglycerate mutase: gpmA (BI380_15590); 2,3-bisphosphoglycerate-dependent phosphoglycerate mutase: BI380_18435.
Step 5: 2-Phospho-D-glycerate <=> Phosphoenolpyruvate. 2-Phospho-D-glycerate <=> Phosphoenolpyruvate + H2O (R00658, EC 4.2.1.11). Catalysed by enolase 1/2/3: BI380_02465, BI380_29730.
Step 6: Phosphoenolpyruvate => Pyruvate. ATP + Pyruvate <=> ADP + Phosphoenolpyruvate (R00200, EC 2.7.1.40). Catalysed by pyruvate kinase: BI380_20045.

Methylcitrate cycle (module M00982, complete in this genome):
Step 1: Oxaloacetate + Propanoyl-CoA <=> 2-Methylcitrate. 2-Methylcitrate + CoA <=> Propanoyl-CoA + Oxaloacetate + H2O (R00931, EC 2.3.3.5). Catalysed by 2-methylcitrate synthase: BI380_25785.
Step 2: 2-Methylcitrate => 2-Methyl-trans-aconitate. 2-Methylcitrate <=> 2-Methyl-trans-aconitate + H2O (R11263, EC 4.2.1.117). Catalysed by 2-methylcitrate dehydratase (2-methyl-trans-aconitate forming): BI380_25790.
Step 3: 2-Methyl-trans-aconitate <=> (Z)-But-2-ene-1,2,3-tricarboxylate (R11264, EC 5.3.3.-). Catalysed by 2-methylaconitate isomerase: BI380_04185.
Step 4: (Z)-But-2-ene-1,2,3-tricarboxylate <=> (2S,3R)-3-Hydroxybutane-1,2,3-tricarboxylate. (2S,3R)-3-Hydroxybutane-1,2,3-tricarboxylate <=> (Z)-But-2-ene-1,2,3-tricarboxylate + H2O (R04425, EC 4.2.1.99). Catalysed by aconitate hydratase 2 / 2-methylisocitrate dehydratase: BI380_12100; aconitate hydratase A / 2-methylisocitrate dehydratase: acnA.
Step 5: (2S,3R)-3-Hydroxybutane-1,2,3-tricarboxylate <=> Succinate. (2S,3R)-3-Hydroxybutane-1,2,3-tricarboxylate <=> Pyruvate + Succinate (R00409, EC 4.1.3.30). Catalysed by isocitrate/methylisocitrate lyase: BI380_00630.
Step 6: Succinate <=> Fumarate. Reaction R02164 (BI380_12140, BI380_12145, BI380_12130, BI380_12135), as in step 8 of module M00009.
Step 7: Fumarate <=> (S)-Malate. Reaction R01082 (BI380_09995, BI380_09990, fumC), as in step 9 of module M00009.
Step 8: (S)-Malate <=> Oxaloacetate. Reaction R00342 (BI380_12120), as in step 10 of module M00009.

Pentose phosphate pathway, non-oxidative phase, fructose-6P => ribose-5P (module M00007, complete in this genome):
Step 1: D-Fructose 6-phosphate + D-Glyceraldehyde 3-phosphate <=> D-Erythrose 4-phosphate + D-Xylulose 5-phosphate (R01067, EC 2.2.1.1). Catalysed by transketolase: BI380_20005, BI380_21090, BI380_21095.
Step 2: D-Erythrose 4-phosphate + D-Fructose 6-phosphate <=> Sedoheptulose 7-phosphate + D-Glyceraldehyde 3-phosphate. Sedoheptulose 7-phosphate + D-Glyceraldehyde 3-phosphate <=> D-Erythrose 4-phosphate + D-Fructose 6-phosphate (R08575, EC 2.2.1.2). Catalysed by transaldolase: BI380_26670.
Step 3: Sedoheptulose 7-phosphate + D-Glyceraldehyde 3-phosphate <=> D-Ribose 5-phosphate + D-Xylulose 5-phosphate (R01641, EC 2.2.1.1). Catalysed by transketolase: BI380_20005, BI380_21090, BI380_21095.
Step 4: D-Xylulose 5-phosphate <=> D-Ribulose 5-phosphate. D-Ribulose 5-phosphate <=> D-Xylulose 5-phosphate (R01529, EC 5.1.3.1). Catalysed by ribulose-phosphate 3-epimerase: BI380_21125.
Step 5: D-Ribulose 5-phosphate <=> D-Ribose 5-phosphate. D-Ribose 5-phosphate <=> D-Ribulose 5-phosphate (R01056, EC 5.3.1.6). Catalysed by ribose 5-phosphate isomerase A: BI380_05930; ribose 5-phosphate isomerase B: BI380_00810.

Glyoxylate cycle (module M00012, complete in this genome):
Step 1: Acetyl-CoA + Oxaloacetate <=> Citrate. Reaction R00351 (BI380_12155, BI380_20710, BI380_31125, BI380_25785), as in step 1 of module M00009.
Step 2: Citrate => cis-Aconitate. Reaction R01325 (acnA, BI380_12100), as in step 2 of module M00009.
Step 3: cis-Aconitate => Isocitrate. Reaction R01900 (acnA, BI380_12100), as in step 2 of module M00009.
Step 4: Isocitrate => Glyoxylate. Isocitrate <=> Succinate + Glyoxylate (R00479, EC 4.1.3.1). Catalysed by isocitrate/methylisocitrate lyase: BI380_00630.
Step 5: Acetyl-CoA + Glyoxylate <=> (S)-Malate. (S)-Malate + CoA <=> Acetyl-CoA + H2O + Glyoxylate (R00472, EC 2.3.3.9). Catalysed by malate synthase: BI380_21405.
Step 6: (S)-Malate <=> Oxaloacetate. Reaction R00342 (BI380_12120), as in step 10 of module M00009.

Glycine cleavage system (module M00621, complete in this genome):
Step 1: Glycine + Lipoylprotein <=> [Protein]-S8-aminomethyldihydrolipoyllysine + CO2 (R03425, EC 1.4.4.2). Catalysed by glycine cleavage system P protein (glycine dehydrogenase): BI380_07465.
Step 2: [Protein]-S8-aminomethyldihydrolipoyllysine + Tetrahydrofolate <=> Dihydrolipoylprotein + 5,10-Methylenetetrahydrofolate + Ammonia (R04125, EC 2.1.2.10). Catalysed by glycine cleavage system T protein (aminomethyltransferase): gcvT (BI380_07455).
Step 3: Dihydrolipoylprotein => Lipoylprotein. Dihydrolipoylprotein + NAD+ <=> Lipoylprotein + NADH + H+ (R03815, EC 1.8.1.4). Catalysed by dihydrolipoyl dehydrogenase: BI380_03460, BI380_05885, BI380_06100.
Step 4: From the substrate of step 2: Glycine + Tetrahydrofolate => Ammonia + 5,10-Methylenetetrahydrofolate. Glycine + Tetrahydrofolate + NAD+ <=> 5,10-Methylenetetrahydrofolate + Ammonia + CO2 + NADH + H+ (R01221, EC 1.4.1.27). Catalysed by glycine cleavage system P protein (glycine dehydrogenase): BI380_07465; dihydrolipoyl dehydrogenase: BI380_03460, BI380_05885, BI380_06100; glycine cleavage system T protein (aminomethyltransferase): gcvT; glycine cleavage system H protein: BI380_07460.

Serine biosynthesis, glycerate-3P => serine (module M00020, complete in this genome):
Step 1: 3-Phospho-D-glycerate => 3-Phosphonooxypyruvate. 3-Phospho-D-glycerate + NAD+ <=> 3-Phosphonooxypyruvate + NADH + H+ (R01513, EC 1.1.1.95). Catalysed by D-3-phosphoglycerate dehydrogenase / 2-oxoglutarate reductase: BI380_03690, BI380_07145, BI380_23670, BI380_26085.
Step 2: 3-Phosphonooxypyruvate => O-Phospho-L-serine. O-Phospho-L-serine + 2-Oxoglutarate <=> 3-Phosphonooxypyruvate + L-Glutamate (R04173, EC 2.6.1.52). Catalysed by phosphoserine aminotransferase: BI380_32385.
Step 3: O-Phospho-L-serine => L-Serine. O-Phospho-L-serine + H2O <=> L-Serine + Orthophosphate (R00582, EC 3.1.3.3). Catalysed by phosphoserine phosphatase: BI380_09410.

Cysteine biosynthesis, serine => cysteine (module M00021, complete in this genome):
Step 1: L-Serine => O-Acetyl-L-serine. L-Serine + Acetyl-CoA <=> O-Acetyl-L-serine + CoA (R00586, EC 2.3.1.30). Catalysed by serine O-acetyltransferase: BI380_12715, BI380_26120.
Step 2: O-Acetyl-L-serine + Hydrogen sulfide => L-Cysteine. O-Acetyl-L-serine + Hydrogen sulfide <=> L-Cysteine + Acetate (R00897, EC 2.5.1.47). Catalysed by cysteine synthase: BI380_17225, BI380_29480.

Phosphate acetyltransferase-acetate kinase pathway, acetyl-CoA => acetate (module M00579, complete in this genome):
Step 1: Acetyl-CoA <=> Acetyl phosphate. Acetyl-CoA + Orthophosphate <=> CoA + Acetyl phosphate (R00230, EC 2.3.1.8). Catalysed by phosphate acetyltransferase: BI380_20950.
Step 2: Acetyl phosphate <=> Acetate. ATP + Acetate <=> ADP + Acetyl phosphate (R00315, EC 2.7.2.1). Catalysed by acetate kinase: BI380_20955.

Reductive pentose phosphate cycle (Calvin cycle) (module M00165, partly present):
Step 1: CO2 + D-Ribulose 1,5-bisphosphate => 3-Phospho-D-glycerate. Reaction R00024. No gene is listed for this step.
Step 2: 3-Phospho-D-glycerate <=> 3-Phospho-D-glyceroyl phosphate. Reaction R01512 (BI380_20550), as in step 3 of module M00002.
Step 3: 3-Phospho-D-glyceroyl phosphate <=> D-Glyceraldehyde 3-phosphate. Reaction R01061 (BI380_20000), as in step 2 of module M00002.
Step 4: D-Glyceraldehyde 3-phosphate <=> Glycerone phosphate. Reaction R01015 (BI380_29355), as in step 1 of module M00002.
Step 5: D-Glyceraldehyde 3-phosphate + Glycerone phosphate <=> D-Fructose 1,6-bisphosphate. D-Fructose 1,6-bisphosphate <=> Glycerone phosphate + D-Glyceraldehyde 3-phosphate (R01068, EC 4.1.2.13). Catalysed by fructose-bisphosphate aldolase, class II: BI380_20020.
Step 6: D-Fructose 1,6-bisphosphate => D-Fructose 6-phosphate. D-Fructose 1,6-bisphosphate + H2O <=> D-Fructose 6-phosphate + Orthophosphate (R00762, EC 3.1.3.11). Catalysed by fructose-1,6-bisphosphatase I: BI380_02020.
Step 7: D-Fructose 6-phosphate + D-Glyceraldehyde 3-phosphate <=> D-Erythrose 4-phosphate + D-Xylulose 5-phosphate. Reaction R01067 (BI380_20005, BI380_21090, BI380_21095), as in step 1 of module M00007.
Step 8: D-Erythrose 4-phosphate + Glycerone phosphate => Sedoheptulose 1,7-bisphosphate. Sedoheptulose 1,7-bisphosphate <=> Glycerone phosphate + D-Erythrose 4-phosphate (R01829, EC 4.1.2.13). Catalysed by fructose-bisphosphate aldolase, class II: BI380_20020.
Step 9: From the product of step 7: D-Erythrose 4-phosphate + D-Fructose 6-phosphate <=> Sedoheptulose 7-phosphate + D-Glyceraldehyde 3-phosphate. Reaction R08575 (BI380_26670), as in step 2 of module M00007.
Step 10: From the product of step 8: Sedoheptulose 1,7-bisphosphate => Sedoheptulose 7-phosphate. Reaction R01845. No gene is listed for this step.
Step 11: Sedoheptulose 7-phosphate + D-Glyceraldehyde 3-phosphate <=> D-Ribose 5-phosphate + D-Xylulose 5-phosphate. Reaction R01641 (BI380_20005, BI380_21090, BI380_21095), as in step 3 of module M00007.
Step 12: D-Ribose 5-phosphate <=> D-Ribulose 5-phosphate. Reaction R01056 (BI380_05930, BI380_00810), as in step 5 of module M00007.
Step 13: From the product of step 11: D-Xylulose 5-phosphate <=> D-Ribulose 5-phosphate. Reaction R01529 (BI380_21125), as in step 4 of module M00007.
Step 14: D-Ribulose 5-phosphate => D-Ribulose 1,5-bisphosphate. Reaction R01523. No gene is listed for this step.

Glycolysis (Embden-Meyerhof pathway), glucose => pyruvate (module M00001, partly present):
Step 1: alpha-D-Glucose => alpha-D-Glucose 6-phosphate. Reaction R01786 or R02189 or R09085. No gene is listed for this step.
Step 2: alpha-D-Glucose 6-phosphate <=> D-Fructose 6-phosphate (R13199, EC 5.3.1.9). Catalysed by glucose-6-phosphate isomerase: BI380_26675, BI380_27120.
Step 3: D-Fructose 6-phosphate => D-Fructose 1,6-bisphosphate. ATP + D-Fructose 6-phosphate <=> ADP + D-Fructose 1,6-bisphosphate (R00756, EC 2.7.1.11). Catalysed by ATP-dependent phosphofructokinase / diphosphate-dependent phosphofructokinase: BI380_28990.
Step 4: D-Fructose 1,6-bisphosphate <=> Glycerone phosphate + D-Glyceraldehyde 3-phosphate. Reaction R01068 (BI380_20020), as in step 5 of module M00165.
Step 5: Glycerone phosphate <=> D-Glyceraldehyde 3-phosphate. Reaction R01015 (BI380_29355), as in step 1 of module M00002.
Step 6: D-Glyceraldehyde 3-phosphate <=> 3-Phospho-D-glyceroyl phosphate. Reaction R01061 (BI380_20000), as in step 2 of module M00002.
Step 7: 3-Phospho-D-glyceroyl phosphate <=> 3-Phospho-D-glycerate. Reaction R01512 (BI380_20550), as in step 3 of module M00002.
Step 8: 3-Phospho-D-glycerate <=> 2-Phospho-D-glycerate. Reaction R01518 (gpmA, BI380_18435), as in step 4 of module M00002.
Step 9: 2-Phospho-D-glycerate <=> Phosphoenolpyruvate. Reaction R00658 (BI380_02465, BI380_29730), as in step 5 of module M00002.
Step 10: Phosphoenolpyruvate => Pyruvate. Reaction R00200 (BI380_20045), as in step 6 of module M00002.

Pentose phosphate pathway (Pentose phosphate cycle) (module M00004, partly present):
Step 1: beta-D-Glucose 6-phosphate => D-Glucono-1,5-lactone 6-phosphate. beta-D-Glucose 6-phosphate + NADP+ <=> D-Glucono-1,5-lactone 6-phosphate + NADPH + H+ (R02736, EC 1.1.1.363, 1.1.1.49). Catalysed by glucose-6-phosphate 1-dehydrogenase: BI380_27115. Alternatively: beta-D-Glucose 6-phosphate + NAD+ <=> D-Glucono-1,5-lactone 6-phosphate + NADH + H+ (R10907, EC 1.1.1.363). Catalysed by glucose-6-phosphate 1-dehydrogenase: BI380_27115.
Step 2: D-Glucono-1,5-lactone 6-phosphate => 6-Phospho-D-gluconate. Reaction R02035. No gene is listed for this step.
Step 3: 6-Phospho-D-gluconate => D-Ribulose 5-phosphate. Reaction R01528 or R10221. No gene is listed for this step.
Step 4: D-Ribulose 5-phosphate <=> D-Xylulose 5-phosphate. Reaction R01529 (BI380_21125), as in step 4 of module M00007.
Step 5: From the product of step 3: D-Ribulose 5-phosphate <=> D-Ribose 5-phosphate. Reaction R01056 (BI380_05930, BI380_00810), as in step 5 of module M00007.
Step 6: D-Ribose 5-phosphate + D-Xylulose 5-phosphate <=> Sedoheptulose 7-phosphate + D-Glyceraldehyde 3-phosphate. Reaction R01641 (BI380_20005, BI380_21090, BI380_21095), as in step 3 of module M00007.
Step 7: Sedoheptulose 7-phosphate + D-Glyceraldehyde 3-phosphate <=> D-Erythrose 4-phosphate + D-Fructose 6-phosphate. Reaction R08575 (BI380_26670), as in step 2 of module M00007.
Step 8: D-Erythrose 4-phosphate + D-Xylulose 5-phosphate <=> D-Fructose 6-phosphate + D-Glyceraldehyde 3-phosphate. Reaction R01067 (BI380_20005, BI380_21090, BI380_21095), as in step 1 of module M00007.
Step 9: D-Fructose 6-phosphate <=> alpha-D-Glucose 6-phosphate. Reaction R13199 (BI380_26675, BI380_27120), as in step 2 of module M00001.
Step 10: alpha-D-Glucose 6-phosphate <=> beta-D-Glucose 6-phosphate (R02739, EC 5.3.1.9). Catalysed by glucose-6-phosphate isomerase: BI380_26675, BI380_27120.

Formaldehyde assimilation, serine pathway (module M00346, partly present):
Step 1: Glycine => L-Serine. 5,10-Methylenetetrahydrofolate + Glycine + H2O <=> Tetrahydrofolate + L-Serine (R00945, EC 2.1.2.1). Catalysed by glycine hydroxymethyltransferase: glyA (BI380_04685), BI380_04710, glyA (BI380_30870).
Step 2: L-Serine => Hydroxypyruvate. L-Serine + Glyoxylate <=> Hydroxypyruvate + Glycine (R00588, EC 2.6.1.45). Catalysed by alanine-glyoxylate transaminase / serine-glyoxylate transaminase / serine-pyruvate transaminase: BI380_08060.
Step 3: Hydroxypyruvate => D-Glycerate. Reaction R01388. No gene is listed for this step.
Step 4: D-Glycerate => 2-Phospho-D-glycerate. D-Glycerate + ATP <=> 2-Phospho-D-glycerate + ADP (R08572, EC 2.7.1.165). Catalysed by glycerate 2-kinase: BI380_13935.
Step 5: 2-Phospho-D-glycerate <=> Phosphoenolpyruvate. Reaction R00658 (BI380_02465, BI380_29730), as in step 5 of module M00002.
Step 6: Phosphoenolpyruvate => Oxaloacetate. Orthophosphate + Oxaloacetate <=> H2O + Phosphoenolpyruvate + CO2 (R00345, EC 4.1.1.31). Catalysed by phosphoenolpyruvate carboxylase: BI380_13065.
Step 7: Oxaloacetate <=> (S)-Malate. Reaction R00342 (BI380_12120), as in step 10 of module M00009.
Step 8: (S)-Malate => L-Malyl-CoA. Reaction R01256. No gene is listed for this step.
Step 9: L-Malyl-CoA <=> Glyoxylate. Reaction R00473. No gene is listed for this step.
Step 10: Glyoxylate => Glycine. Reaction R00588 (BI380_08060), as in step 2 of module M00346.

Photorespiration (module M00532, partly present):
Step 1: D-Ribulose 1,5-bisphosphate => 2-Phosphoglycolate + 3-Phospho-D-glycerate. Reaction R03140. No gene is listed for this step.
Step 2: 2-Phosphoglycolate => Glycolate. Reaction R01334. No gene is listed for this step.
Step 3: Glycolate + Oxygen => Glyoxylate + Hydrogen peroxide. Reaction R00475. No gene is listed for this step.
Step 4: Hydrogen peroxide => Oxygen. 2 Hydrogen peroxide <=> Oxygen + 2 H2O (R00009, EC 1.11.1.6). Catalysed by catalase: BI380_07105, BI380_07540, BI380_23225.
Step 5: From the product of step 3: Glyoxylate + L-Glutamate => 2-Oxoglutarate + Glycine. Glycine + 2-Oxoglutarate <=> Glyoxylate + L-Glutamate (R00372, EC 2.6.1.44). Catalysed by alanine-glyoxylate transaminase / serine-glyoxylate transaminase / serine-pyruvate transaminase: BI380_08060.
  Alternative to step 5: Glyoxylate => Glycine. L-Alanine + Glyoxylate <=> Pyruvate + Glycine (R00369, EC 2.6.1.44). Catalysed by alanine-glyoxylate transaminase / serine-glyoxylate transaminase / serine-pyruvate transaminase: BI380_08060.
Step 6: Glycine => L-Serine. Reaction R00945 (glyA, BI380_04710), as in step 1 of module M00346.
Step 7: L-Serine + Glyoxylate => Hydroxypyruvate + Glycine. Reaction R00588 (BI380_08060), as in step 2 of module M00346.
Step 8: Hydroxypyruvate => D-Glycerate. Reaction R01388 or R01392. No gene is listed for this step.
Step 9: D-Glycerate => 3-Phospho-D-glycerate. Reaction R01514. No gene is listed for this step.
Step 10: From the product of step 7: Glycine => Ammonia. Reaction R01221 (BI380_07465, BI380_03460, BI380_05885, BI380_06100, gcvT, BI380_07460), as in step 4 of module M00621.

Entner-Doudoroff pathway, glucose-6P => glyceraldehyde-3P + pyruvate (module M00008, partly present):
Step 1: beta-D-Glucose 6-phosphate => D-Glucono-1,5-lactone 6-phosphate. Reaction R02736 (BI380_27115), as in step 1 of module M00004.
Step 2: D-Glucono-1,5-lactone 6-phosphate => 6-Phospho-D-gluconate. Reaction R02035. No gene is listed for this step.
Step 3: 6-Phospho-D-gluconate => 2-Dehydro-3-deoxy-6-phospho-D-gluconate. 6-Phospho-D-gluconate <=> 2-Dehydro-3-deoxy-6-phospho-D-gluconate + H2O (R02036, EC 4.2.1.12). Catalysed by phosphogluconate dehydratase: BI380_04950.
Step 4: 2-Dehydro-3-deoxy-6-phospho-D-gluconate <=> D-Glyceraldehyde 3-phosphate + Pyruvate (R05605, EC 4.1.2.14). Catalysed by 2-dehydro-3-deoxyphosphogluconate aldolase / (4S)-4-hydroxy-2-oxoglutarate aldolase: BI380_04955.

Propanoyl-CoA metabolism, propanoyl-CoA => succinyl-CoA (module M00741, partly present):
Step 1: Propanoyl-CoA => (S)-Methylmalonyl-CoA. ATP + Propanoyl-CoA + HCO3- <=> ADP + Orthophosphate + (S)-Methylmalonyl-CoA (R01859, EC 6.4.1.3). Catalysed by propionyl-CoA carboxylase alpha subunit: BI380_04920; propionyl-CoA carboxylase beta subunit: BI380_04915; acetyl-CoA/propionyl-CoA/long-chain acyl-CoA carboxylase, biotin carboxylase, biotin carboxyl carrier protein: BI380_26420.
Step 2: (S)-Methylmalonyl-CoA => (R)-Methylmalonyl-CoA. Reaction R02765. No gene is listed for this step.
Step 3: (R)-Methylmalonyl-CoA <=> Succinyl-CoA (R00833, EC 5.4.99.2). Catalysed by methylmalonyl-CoA mutase: BI380_04905.

Further reactions:
  Acetyl-CoA => Malonyl-CoA. ATP + Acetyl-CoA + HCO3- <=> ADP + Orthophosphate + Malonyl-CoA (R00742, EC 6.4.1.2). Catalysed by acetyl-CoA carboxylase, biotin carboxylase subunit: BI380_16965, BI380_19250; acetyl-CoA carboxylase carboxyl transferase subunit alpha: BI380_11725; acetyl-CoA carboxylase biotin carboxyl carrier protein: BI380_16970; acetyl-CoA/propionyl-CoA/long-chain acyl-CoA carboxylase, biotin carboxylase, biotin carboxyl carrier protein: BI380_26420.
  Crotonoyl-CoA <=> (S)-3-Hydroxybutanoyl-CoA. (S)-3-Hydroxybutanoyl-CoA <=> Crotonoyl-CoA + H2O (R03026, EC 4.2.1.150). Catalysed by short-chain-enoyl-CoA hydratase: BI380_04975, BI380_07340, BI380_20695.
  (S)-3-Hydroxybutanoyl-CoA <=> Acetoacetyl-CoA. (S)-3-Hydroxybutanoyl-CoA + NAD+ <=> Acetoacetyl-CoA + NADH + H+ (R01975, EC 1.1.1.35). Catalysed by 3-hydroxyacyl-CoA dehydrogenase: BI380_02260, BI380_17730, BI380_17990, BI380_30460.
  Acetoacetyl-CoA <=> Acetyl-CoA. 2 Acetyl-CoA <=> CoA + Acetoacetyl-CoA (R00238, EC 2.3.1.9). Catalysed by acetyl-CoA C-acetyltransferase: BI380_00710, BI380_02265, BI380_04250, BI380_17725, BI380_21885, BI380_22715, BI380_25000, BI380_30465, BI380_31620.
  Pyruvate => Phosphoenolpyruvate. ATP + Pyruvate + H2O <=> AMP + Phosphoenolpyruvate + Orthophosphate (R00199, EC 2.7.9.2). Catalysed by pyruvate, water dikinase: BI380_29945.
  Acetoacetyl-CoA <=> (R)-3-Hydroxybutanoyl-CoA. (R)-3-Hydroxybutanoyl-CoA + NADP+ <=> Acetoacetyl-CoA + NADPH + H+ (R01977, EC 1.1.1.36). Catalysed by acetoacetyl-CoA reductase: BI380_04255.
  Acetate => Acetyl-CoA. ATP + Acetate + CoA <=> AMP + Diphosphate + Acetyl-CoA (R00235, EC 6.2.1.1). Catalysed by acetyl-CoA synthetase: BI380_09925.
  10-Formyltetrahydrofolate => 5,10-Methenyltetrahydrofolate. 5,10-Methenyltetrahydrofolate + H2O <=> 10-Formyltetrahydrofolate + H+ (R01655, EC 3.5.4.9). Catalysed by methylenetetrahydrofolate dehydrogenase (NADP+) / methenyltetrahydrofolate cyclohydrolase: BI380_05910.
  5,10-Methenyltetrahydrofolate => 5,10-Methylenetetrahydrofolate. 5,10-Methylenetetrahydrofolate + NADP+ <=> 5,10-Methenyltetrahydrofolate + NADPH (R01220, EC 1.5.1.5). Catalysed by methylenetetrahydrofolate dehydrogenase (NADP+) / methenyltetrahydrofolate cyclohydrolase: BI380_05910.
  5,10-Methylenetetrahydrofolate => 5-Methyltetrahydrofolate. 5-Methyltetrahydrofolate + NAD+ <=> 5,10-Methylenetetrahydrofolate + NADH + H+ (R07168, EC 1.5.1.54). Catalysed by methylenetetrahydrofolate reductase (NADH): BI380_25345.
  Propanoyl-CoA => Propenoyl-CoA. Electron-transferring flavoprotein + Propanoyl-CoA <=> Reduced electron-transferring flavoprotein + Propenoyl-CoA (R04432, EC 1.3.8.1). Catalysed by butyryl-CoA dehydrogenase: BI380_25015.
  3-Oxopropanoate => Acetyl-CoA. 3-Oxopropanoate + CoA + NAD+ <=> Acetyl-CoA + CO2 + NADH + H+ (R00705, EC 1.2.1.18, 1.2.1.27). Catalysed by malonate-semialdehyde dehydrogenase (acetylating) / methylmalonate-semialdehyde dehydrogenase: BI380_04625, BI380_19795.
  3-Oxopropanoate => Acetyl-CoA. 3-Oxopropanoate + CoA + NADP+ <=> Acetyl-CoA + CO2 + NADPH + H+ (R00706, EC 1.2.1.18). Catalysed by malonate-semialdehyde dehydrogenase (acetylating) / methylmalonate-semialdehyde dehydrogenase: BI380_04625, BI380_19795.
  (S)-Malate <=> Pyruvate + CO2. (S)-Malate + NADP+ <=> Pyruvate + CO2 + NADPH + H+ (R00216, EC 1.1.1.40). Catalysed by malate dehydrogenase (oxaloacetate-decarboxylating)(NADP+): BI380_13980, BI380_21655.
  D-Ribose 5-phosphate <=> 5-Phospho-alpha-D-ribose 1-diphosphate. ATP + D-Ribose 5-phosphate <=> AMP + 5-Phospho-alpha-D-ribose 1-diphosphate (R01049, EC 2.7.6.1). Catalysed by ribose-phosphate pyrophosphokinase: BI380_27950.
  2-Oxoglutarate <=> L-Glutamate. L-Glutamate + NADP+ + H2O <=> 2-Oxoglutarate + Ammonia + NADPH + H+ (R00248, EC 1.4.1.3). Catalysed by glutamate dehydrogenase (NAD(P)+): BI380_22800.
  Pyruvate => Acetyl-CoA. Pyruvate + CoA + NAD+ <=> Acetyl-CoA + CO2 + NADH + H+ (R00209, EC 1.2.1.104). Catalysed by pyruvate dehydrogenase E1 component: BI380_05895, BI380_11780; dihydrolipoyl dehydrogenase: BI380_03460, BI380_05885, BI380_06100; pyruvate dehydrogenase E2 component (dihydrolipoyllysine-residue acetyltransferase): BI380_05890.
  Succinate semialdehyde <=> 4-Hydroxybutanoic acid. 4-Hydroxybutanoic acid + NAD+ <=> Succinate semialdehyde + NADH + H+ (R01644, EC 1.1.1.61). Catalysed by 4-hydroxybutyrate dehydrogenase: BI380_02590.
  Butanoyl-CoA => Crotonoyl-CoA. Butanoyl-CoA + FAD <=> FADH2 + Crotonoyl-CoA (R01175, EC 1.3.8.1). Catalysed by butyryl-CoA dehydrogenase: BI380_25015.
  (S)-3-Hydroxybutanoyl-CoA <=> Acetoacetyl-CoA. (S)-3-Hydroxybutanoyl-CoA + NADP+ <=> Acetoacetyl-CoA + NADPH + H+ (R01976, EC 1.1.1.157). Catalysed by 3-hydroxybutyryl-CoA dehydrogenase: BI380_02125, BI380_18620, BI380_25105.
  2-Oxoglutarate => Succinyl-CoA. 2-Oxoglutarate + CoA + NAD+ <=> Succinyl-CoA + CO2 + NADH + H+ (R08549, EC 1.2.1.105). Catalysed by 2-oxoglutarate dehydrogenase E1 component: BI380_03450; dihydrolipoyl dehydrogenase: BI380_03460, BI380_05885, BI380_06100; 2-oxoglutarate dehydrogenase E2 component (dihydrolipoamide succinyltransferase): BI380_03455.
  alpha-D-Glucose 6-phosphate <=> beta-D-Fructose 6-phosphate (R02740, EC 5.3.1.9). Catalysed by glucose-6-phosphate isomerase: BI380_26675, BI380_27120.
  L-Serine => Ammonia + Pyruvate. L-Serine <=> Pyruvate + Ammonia (R00220, EC 4.3.1.17, 4.3.1.19). Catalysed by threonine dehydratase: BI380_22320, BI380_26625; L-serine/L-threonine ammonia-lyase: BI380_04180.
  Formate => CO2. Formate + NAD+ <=> H+ + CO2 + NADH (R00519, EC 1.17.1.9). Catalysed by formate dehydrogenase major subunit: BI380_03435, BI380_03440, BI380_15345; formate dehydrogenase iron-sulfur subunit: BI380_03430, BI380_15350; formate dehydrogenase subunit delta: BI380_15340; formate dehydrogenase subunit gamma: BI380_03425.
  D-Gluconic acid => 6-Phospho-D-gluconate. ATP + D-Gluconic acid <=> ADP + 6-Phospho-D-gluconate (R01737, EC 2.7.1.12). Catalysed by gluconokinase: BI380_04930.
  Formaldehyde => Formate. S-Formylglutathione + H2O <=> Formate + Glutathione (R00527, EC 3.1.2.12). Catalysed by S-formylglutathione hydrolase: BI380_12185.
  Formamide => Formate + Ammonia. Formamide + H2O <=> Formate + Ammonia (R00524, EC 3.5.1.49). Catalysed by formamidase: BI380_22640, BI380_22870.
  D-Glucono-1,5-lactone => D-Gluconic acid. D-Glucono-1,5-lactone + H2O <=> D-Gluconic acid (R01519, EC 3.1.1.17). Catalysed by gluconolactonase: BI380_07125, BI380_12830.

Modules complete in this genome:
  Serine biosynthesis, glycerate-3P => serine (M00020)
  Cysteine biosynthesis, serine => cysteine (M00021)
  Citrate cycle, first carbon oxidation, oxaloacetate => 2-oxoglutarate (M00010)
  Citrate cycle, second carbon oxidation, 2-oxoglutarate => oxaloacetate (M00011)
  Glyoxylate cycle (M00012)
  Glycolysis, core module involving three-carbon compounds (M00002)
  PRPP biosynthesis, ribose-5P => PRPP (M00005)
  Pentose phosphate pathway, non-oxidative phase, fructose-6P => ribose-5P (M00007)
  Citrate cycle (TCA cycle, Krebs cycle) (M00009)
  Glycine cleavage system (M00621)
  Phosphate acetyltransferase-acetate kinase pathway, acetyl-CoA => acetate (M00579)
  CAM (Crassulacean acid metabolism), dark (M00168)
  Pyruvate oxidation, pyruvate => acetyl-CoA (M00307)
  Methylcitrate cycle (M00982)
